Pentose and glucuronate interconversions in Eubacterium rectale M104/1
Subsystem of Path2Models BMID000000142615, a genome-scale metabolic model of Eubacterium rectale M104/1. It holds 7 reactions and 6 genes.
The model assigns no subsystems; reactions are grouped by the KEGG pathway of their KEGG reaction, so a group may be only a fragment of its pathway. Arrows are two-way because the pipeline did not curate directions.

reaction | equation | compartment | EC | gene rule | PMID
D-Ribulose-5-phosphate 3-epimerase | D-xylulose 5-phosphate(2-) ⇌ D-ribulose 5-phosphate(2-) | intracellular | 5.1.3.1 | ERE_06170 | -
L-ribulose-5-phosphate 4-epimerase | D-xylulose 5-phosphate(2-) ⇌ L-ribulose 5-phosphate(2-) | intracellular | 5.1.3.4 | ERE_23150 | -
ATP:D-xylulose 5-phosphotransferase | H(+) + D-xylulose 5-phosphate(2-) + ADP ⇌ ATP + D-Xylulose | intracellular | 2.7.1.17 | ERE_08290 | -
D-glucuronate aldose-ketose-isomerase | D-glucopyranuronate ⇌ D-fructuronate | intracellular | 5.3.1.12 | ERE_09600 | -
D-Mannonate:NAD+ 5-oxidoreductase | H(+) + NADH(2-) + D-fructuronate ⇌ D-mannonate + NAD(+) | intracellular | 1.1.1.57 | ERE_09630 | -
D-mannonate hydro-lyase | H2O + 2-dehydro-3-deoxy-D-gluconate ⇌ D-mannonate | intracellular | 4.2.1.8 | ERE_09640 | -
D-Galacturonate aldose-ketose-isomerase | D-Tagaturonate ⇌ alpha-D-galacturonate | intracellular | 5.3.1.12 | ERE_09600 | -